One subsystem of AGORA2 Escherichia coli MS 124 1, a genome-scale metabolic model of Escherichia coli MS 124 1, version 2.01: 22 reactions and 38 genes.

1. Aminoacetone:Oxygen Oxidoreductase (Deaminating) (Flavin-Containing), EC 1.4.3.21, 1.4.3.4, 1.4.3.6
   ammonioacetone + H2O + O2 -> Hydrogen peroxide + methylglyoxal + Ammonium  (cytosol)
   Genes: HMPREF9347_RS10210
   Rhea 28189; KEGG R02529; MetaNetX MNXR95149

2. aspartate kinase, irreversible
   L-aspartate + ATP -> 4-Phospho-L-aspartate + ADP  (cytosol)
   Genes: 679205.4.1213.peg or 679205.4.1949.peg or 679205.4.2031.peg

3. aspartate-semialdehyde dehydrogenase, EC 1.2.1.11
   L-Aspartate 4-semialdehyde + NADP+ + phosphate <-> 4-Phospho-L-aspartate + H+ + NADPH  (cytosol)
   Genes: 679205.4.1742_2.peg or 679205.4.845_2.peg
   MetaNetX MNXR832

4. choline dehydrogenase, EC 1.1.1.-, 1.1.1.1
   Choline + NAD+ -> betaine aldehyde + H+ + NADH  (cytosol)
   Genes: HMPREF9347_RS25190 or (HMPREF9347_RS25120 or HMPREF9347_RS05260 or WP_000855625.1 or HMPREF9347_RS11405 or HMPREF9347_RS11540 or HMPREF9347_RS10845 or WP_000737352.1)
   Rhea 33054; KEGG R08557; MetaNetX MNXR96697

5. betaine-aldehyde dehydrogenase, EC 1.2.1.8
   betaine aldehyde + H2O + NAD+ -> glycine betaine + 2 H+ + NADH  (cytosol)
   Genes: HMPREF9347_RS25185
   Rhea 15308; KEGG R02565; MetaNetX MNXR96237

6. betaine-aldehyde dehydrogenase, EC 1.2.1.8
   betaine aldehyde + H2O + NADP+ -> glycine betaine + 2 H+ + NADPH  (cytosol)
   Genes: HMPREF9347_RS25185
   Rhea 30070; KEGG R02566; MetaNetX MNXR96238

7. homoserine dehydrogenase (NADH), EC 1.1.1.3
   L-homoserine + NAD+ <-> L-Aspartate 4-semialdehyde + H+ + NADH  (cytosol)
   Genes: 679205.4.1949_1.peg or 679205.4.2031_1.peg
   MetaNetX MNXR3044

8. homoserine dehydrogenase (NADPH), EC 1.1.1.3
   L-homoserine + NADP+ <-> L-Aspartate 4-semialdehyde + H+ + NADPH  (cytosol)
   Genes: 679205.4.1949.peg or 679205.4.2031.peg
   MetaNetX MNXR3045

9. homoserine kinase, EC 2.7.1.39
   ATP + L-homoserine -> ADP + H+ + O-phosphonato-L-homoserine(2-)  (cytosol)
   Genes: 679205.4.2032_6.peg
   Rhea 13988; KEGG R01771; MetaNetX MNXR100737

10. Threonine Synthase, EC 4.2.3.1
   H2O + O-phosphonato-L-homoserine(2-) -> phosphate + L-threonine  (cytosol)
   Genes: 679205.4.2033.peg
   KEGG R01466; MetaNetX MNXR104846

11. Threonine aldolase
   L-threonine -> Acetaldehyde + Glycine  (cytosol)
   Genes: 679205.4.3837.peg

12. glycine-cleavage complex, EC 1.4.4.2
   Glycine + H+ + Lipoylprotein -> S-Aminomethyldihydrolipoylprotein + CO2  (cytosol)
   Genes: HMPREF9347_RS18290
   MetaNetX MNXR55549

13. glycine cleavage complex, EC 2.1.2.10
   S-Aminomethyldihydrolipoylprotein + 5,6,7,8-Tetrahydrofolate -> Dihydrolipolprotein + 5,10-Methylenetetrahydrofolate + Ammonium  (cytosol)
   Genes: (HMPREF9347_RS18285 and HMPREF9347_RS18280) or (WP_001028614.1 or HMPREF9347_RS19185)
   MetaNetX MNXR82977

14. glycine-cleavage complex, EC 1.8.1.4
   Dihydrolipolprotein + NAD+ -> H+ + Lipoylprotein + NADH  (cytosol)
   Genes: HMPREF9347_RS15160 or (HMPREF9347_RS18285 and HMPREF9347_RS18290) or unknown genes and HMPREF9347_RS18285)
   MetaNetX MNXR2572

15. Glycine Hydroxymethyltransferase, Reversible, EC 2.1.2.1
   L-serine + 5,6,7,8-Tetrahydrofolate <-> Glycine + H2O + 5,10-Methylenetetrahydrofolate  (cytosol)
   Genes: 679205.4.1439.peg
   Rhea 15484; KEGG R00945; MetaNetX MNXR100142

16. glycine C-acetyltransferase, EC 2.3.1.29
   Acetyl-CoA + Glycine <-> L-2-amino-3-oxobutanoic acid + CoA  (cytosol)
   Genes: 679205.4.2366_4.peg or 679205.4.2653_5.peg
   MetaNetX MNXR69171

17. L-threonine dehydrogenase, EC 1.1.1.103
   NAD+ + L-threonine -> L-2-amino-3-oxobutanoic acid + H+ + NADH  (cytosol)
   Genes: 679205.4.2365.peg
   MetaNetX MNXR69968

18. L-Threonine Deaminase, EC 4.3.1.19
   L-threonine -> 2-Oxobutanoate + Ammonium  (cytosol)
   Genes: 679205.4.2179_3.peg or 679205.4.376_2.peg
   KEGG R00996; MetaNetX MNXR104714

19. O-carbamoyl-L-serine ammonia-lyase (decarboxylating; pyruvate-forming)
   H2O + H+ + O-Carbamoyl-L-serine <-> CO2 + 2 Ammonium + Pyruvate  (cytosol)
   Genes: WP_000624302.1 or WP_000626410.1

20. Phosphoserine Transaminase, EC 2.6.1.52
   3-phosphonatooxypyruvate(3-) + L-glutamate -> 2-Oxoglutarate + O-Phospho-L-serine  (cytosol)
   Genes: 679205.4.1012_2.peg
   Rhea 14332; KEGG R04173; MetaNetX MNXR103225

21. Phosphoserine Phosphatase (L-Serine), EC 3.1.3.3
   H2O + O-Phospho-L-serine -> phosphate + L-serine  (cytosol)
   Genes: 679205.4.2012_4.peg
   Rhea 21211; KEGG R00582; MetaNetX MNXR103260

22. d_Serine deaminase, EC 4.3.1.18
   D-serine -> Ammonium + Pyruvate  (cytosol)
   Genes: HMPREF9347_RS11170 or WP_000426427.1
   MetaNetX MNXR84189

Subsystem: Glycine, serine, alanine, and threonine metabolism